One subsystem of ReBMGly (HelgeMonsson/MasterThesis), a genome-scale metabolic model of Escherichia coli str. K-12 substr. MG1655: 38 reactions and 40 genes.
The model file names no subsystems; reactions are grouped by the subsystem or pathway that their identifiers have in BiGG, VMH, KEGG or MetaCyc, so a group may be only a fragment of its pathway.

1. D-alanine-D-alanine dipeptidase, EC 3.4.13.22
   D-Alanyl-D-alanine + H2O → 2 D-Alanine  (cytosol)
   Genes: ddpX [b1488]

2. Murein D,D-endopeptidase (murein3px4p) (periplasm)
   H2O + Two disacharide linked murein units, tripeptide crosslinked tetrapeptide (A2pm->D-ala) (middle of chain) → Two linked disacharide tetrapeptide and tripeptide murein units (uncrosslinked, middle of chain)  (periplasm)
   Genes: dacB [b3182] or mepA [b2328] or pbpG [b2134] or mepH [b1655] or mepM [b1856] or mepS [b2175] or ampH [b0376]

3. Murein lytic transglycosylase (murein4p3p) (periplasm)
   Two linked disacharide tetrapeptide and tripeptide murein units (uncrosslinked, middle of chain) → N-Acetyl-D-glucosamine(anhydrous)N-Acetylmuramyl-tripeptide + N-Acetyl-D-glucosamine(anhydrous)N-Acetylmuramyl-tetrapeptide  (periplasm)
   Genes: mltC [b2963] or slt [b4392] or mltA [b2813] or mltB [b2701] or emtA [b1193] or mltF [b2558] or mltD [b0211] or mltG [b1097]

4. N-Acetyl-D-glucosamine(anhydrous)N-Acetylmuramyl-tripeptide amidase (periplasm)
   N-Acetyl-D-glucosamine(anhydrous)N-Acetylmuramyl-tripeptide + H2O → L-alanine-D-glutamate-meso-2,6-diaminoheptanedioate + N-Acetyl-D-glucosamine(anhydrous)N-Acetylmuramic acid  (periplasm)
   Genes: amiB [b4169] or amiA [b2435] or amiC [b2817] or amiD [b0867]

5. Tripeptide (LalaDgluMdap) transport via ABC system (periplasm)
   L-alanine-D-glutamate-meso-2,6-diaminoheptanedioate [periplasm] + ATP [cytosol] + H2O [cytosol] → L-alanine-D-glutamate-meso-2,6-diaminoheptanedioate [cytosol] + ADP [cytosol] + H+ [cytosol] + Phosphate [cytosol]
   Genes: (oppC [b1245] and oppF [b1247] and oppB [b1244] and mppA [b1329] and oppD [b1246]) or (yejA [b2177] and yejF [b2180] and yejB [b2178] and yejE [b2179]) or (oppC [b1245] and oppF [b1247] and oppD [b1246] and oppB [b1244] and oppA [b1243])

6. L-alanyl-gamma-D-glutamyl-meso-diaminopimelate hydrolase
   L-alanine-D-glutamate-meso-2,6-diaminoheptanedioate + H2O → Meso-2,6-Diaminoheptanedioate + L-alanine-D-glutamate  (cytosol)
   Genes: mpaA [b1326]

7. L-alanyl-gamma-glutamate epimerase, EC 5.1.1.20
   L-alanine-D-glutamate ⇌ L-alanine-L-glutamate  (cytosol)
   Genes: ycjG [b1325]

8. L-alanyl-gamma-L-glutamate peptidase, EC 3.4.13.18
   L-alanine-L-glutamate + H2O → L-Alanine + L-Glutamate  (cytosol)
   Genes: pepD [b0237]

9. UDP-N-acetylmuramate:L-alanyl-gamma-D-glutamyl-meso-diaminopimelate ligase
   L-alanine-D-glutamate-meso-2,6-diaminoheptanedioate + ATP + UDP-N-acetylmuramate → ADP + H+ + Phosphate + UDP-N-acetylmuramoyl-L-alanyl-D-gamma-glutamyl-meso-2,6-diaminopimelate  (cytosol)
   Genes: mpl [b4233]

10. GlcNAc-anhMurNAc transport in via proton symport (periplasm)
   N-Acetyl-D-glucosamine(anhydrous)N-Acetylmuramic acid [periplasm] + H+ [periplasm] → N-Acetyl-D-glucosamine(anhydrous)N-Acetylmuramic acid [cytosol] + H+ [cytosol]
   Genes: ampG [b0433]

11. N-Acetyl-D-glucosamine(anhydrous)N-Acetylmuramyl beta -1,4-N-acetylglucosaminidase
   N-Acetyl-D-glucosamine(anhydrous)N-Acetylmuramic acid + H2O → N-Acetyl-D-glucosamine + 1,6-anhydrous-N-Acetylmuramate  (cytosol)
   Genes: nagZ [b1107]

12. N-acetylglucosamine kinase, EC 2.7.1.59
   N-Acetyl-D-glucosamine + ATP → N-Acetyl-D-glucosamine 6-phosphate + ADP + H+  (cytosol)
   Genes: nagK [b1119]

13. 1,6-anhydrous-N-Acetylmuramate kinase
   1,6-anhydrous-N-Acetylmuramate + ATP + H2O → N-acetylmuramate 6-phosphate + ADP + H+  (cytosol)
   Genes: anmK [b1640]

14. GlcNAc-anhMurNAc tripeptide transport in via proton symport (periplasm)
   N-Acetyl-D-glucosamine(anhydrous)N-Acetylmuramyl-tripeptide [periplasm] + H+ [periplasm] → N-Acetyl-D-glucosamine(anhydrous)N-Acetylmuramyl-tripeptide [cytosol] + H+ [cytosol]
   Genes: ampG [b0433]

15. N-Acetyl-D-glucosamine(anhydrous)N-Acetylmuramyl-tripeptide amidase
   N-Acetyl-D-glucosamine(anhydrous)N-Acetylmuramyl-tripeptide + H2O → L-alanine-D-glutamate-meso-2,6-diaminoheptanedioate + N-Acetyl-D-glucosamine(anhydrous)N-Acetylmuramic acid  (cytosol)
   Genes: ampD [b0110]

16. N-Acetyl-D-glucosamine(anhydrous)N-Acetylmuramyl-tripeptide beta -1,4-N-acetylglucosaminidase
   N-Acetyl-D-glucosamine(anhydrous)N-Acetylmuramyl-tripeptide + H2O → N-Acetyl-D-glucosamine + 1,6-anhydrous-N-Acetylmuramyl-tripeptide  (cytosol)
   Genes: nagZ [b1107]

17. Anhydrous-N-Acetylmuramyl-tripeptide amidase
   1,6-anhydrous-N-Acetylmuramyl-tripeptide + H2O → L-alanine-D-glutamate-meso-2,6-diaminoheptanedioate + 1,6-anhydrous-N-Acetylmuramate  (cytosol)
   Genes: ampD [b0110]

18. N-Acetyl-D-glucosamine(anhydrous)N-Acetylmuramyl-tetrapeptide amidase (periplasm)
   N-Acetyl-D-glucosamine(anhydrous)N-Acetylmuramyl-tetrapeptide + H2O → L-alanine-D-glutamate-meso-2,6-diaminoheptanedioate-D-alanine + N-Acetyl-D-glucosamine(anhydrous)N-Acetylmuramic acid  (periplasm)
   Genes: amiC [b2817] or amiB [b4169] or amiA [b2435] or amiD [b0867]

19. Tetrapeptide L,D-carboxypeptidase (periplasm)
   L-alanine-D-glutamate-meso-2,6-diaminoheptanedioate-D-alanine + H2O → L-alanine-D-glutamate-meso-2,6-diaminoheptanedioate + D-Alanine  (periplasm)
   Genes: mepS [b2175]

20. Tetrapeptide (LalaDgluMdapDala) transport via ABC system (periplasm)
   L-alanine-D-glutamate-meso-2,6-diaminoheptanedioate-D-alanine [periplasm] + ATP [cytosol] + H2O [cytosol] → L-alanine-D-glutamate-meso-2,6-diaminoheptanedioate-D-alanine [cytosol] + ADP [cytosol] + H+ [cytosol] + Phosphate [cytosol]
   Genes: (oppA [b1243] and oppF [b1247] and oppB [b1244] and oppC [b1245] and oppD [b1246]) or (yejA [b2177] and yejF [b2180] and yejB [b2178] and yejE [b2179])

21. Tetrapeptide L,D-carboxypeptidase
   L-alanine-D-glutamate-meso-2,6-diaminoheptanedioate-D-alanine + H2O → L-alanine-D-glutamate-meso-2,6-diaminoheptanedioate + D-Alanine  (cytosol)
   Genes: ldcA [b1192]

22. UDP-N-acetylmuramate:L-alanyl-gamma-D-glutamyl-meso-diaminopimelate-D-alanine ligase
   L-alanine-D-glutamate-meso-2,6-diaminoheptanedioate-D-alanine + ATP + UDP-N-acetylmuramate → ADP + H+ + Phosphate + UDP-N-acetylmuramoyl-L-alanyl-D-gamma-glutamyl-meso-2,6-diaminopimelate-D-alanine  (cytosol)
   Genes: mpl [b4233]

23. UDP-N-acetylmuramoyl-L-alanyl-D-gamma-glutamyl-meso-2,6-diaminopimelate-D-alanine L,D-carboxypeptidase
   H2O + UDP-N-acetylmuramoyl-L-alanyl-D-gamma-glutamyl-meso-2,6-diaminopimelate-D-alanine → D-Alanine + UDP-N-acetylmuramoyl-L-alanyl-D-gamma-glutamyl-meso-2,6-diaminopimelate  (cytosol)
   Genes: ldcA [b1192]

24. N-Acetyl-D-glucosamine(anhydrous)N-Acetylmuramyl-tetrapeptide L,D-carboxypeptidase (periplasmic)
   N-Acetyl-D-glucosamine(anhydrous)N-Acetylmuramyl-tetrapeptide + H2O → D-Alanine + N-Acetyl-D-glucosamine(anhydrous)N-Acetylmuramyl-tripeptide  (periplasm)
   Genes: mepS [b2175]

25. GlcNAc-anhMurNAc tetrapeptide transport in via proton symport (periplasm)
   N-Acetyl-D-glucosamine(anhydrous)N-Acetylmuramyl-tetrapeptide [periplasm] + H+ [periplasm] → N-Acetyl-D-glucosamine(anhydrous)N-Acetylmuramyl-tetrapeptide [cytosol] + H+ [cytosol]
   Genes: ampG [b0433]

26. N-Acetyl-D-glucosamine(anhydrous)N-Acetylmuramyl-tetrapeptide amidase
   N-Acetyl-D-glucosamine(anhydrous)N-Acetylmuramyl-tetrapeptide + H2O → L-alanine-D-glutamate-meso-2,6-diaminoheptanedioate-D-alanine + N-Acetyl-D-glucosamine(anhydrous)N-Acetylmuramic acid  (cytosol)
   Genes: ampD [b0110]

27. N-Acetyl-D-glucosamine(anhydrous)N-Acetylmuramyl-tetrapeptide L,D-carboxypeptidase
   N-Acetyl-D-glucosamine(anhydrous)N-Acetylmuramyl-tetrapeptide + H2O → D-Alanine + N-Acetyl-D-glucosamine(anhydrous)N-Acetylmuramyl-tripeptide  (cytosol)
   Genes: ldcA [b1192]

28. N-Acetyl-D-glucosamine(anhydrous)N-Acetylmuramyl-tetrapeptide beta -1,4-N-acetylglucosaminidase
   N-Acetyl-D-glucosamine(anhydrous)N-Acetylmuramyl-tetrapeptide + H2O → N-Acetyl-D-glucosamine + 1,6-anhydrous-N-Acetylmuramyl-tetrapeptide  (cytosol)
   Genes: nagZ [b1107]

29. Anhydrous-N-Acetylmuramyl-tetrapeptide amidase
   1,6-anhydrous-N-Acetylmuramyl-tetrapeptide + H2O → L-alanine-D-glutamate-meso-2,6-diaminoheptanedioate-D-alanine + 1,6-anhydrous-N-Acetylmuramate  (cytosol)
   Genes: ampD [b0110]

30. Anhydrous-N-Acetylmuramyl-tetrapeptide L,D-carboxypeptidase
   1,6-anhydrous-N-Acetylmuramyl-tetrapeptide + H2O → D-Alanine + 1,6-anhydrous-N-Acetylmuramyl-tripeptide  (cytosol)
   Genes: ldcA [b1192]

31. Murein D,D-endopeptidase (murein5px4p) (periplasm)
   H2O + Two disacharide linked murein units, pentapeptide crosslinked tetrapeptide (A2pm->D-ala) (middle of chain) → Two linked disacharide pentapeptide and tetrapeptide murein units (uncrosslinked, middle of chain)  (periplasm)
   Genes: dacB [b3182] or mepA [b2328] or pbpG [b2134] or mepS [b2175] or ampH [b0376] or mepH [b1655] or mepM [b1856]

32. Murein D,D-endopeptidase (murein4px4px4p) (periplasm)
   H2O + Three disacharide linked murein units (tetrapeptide crosslinked tetrapeptide (A2pm->D-ala) & tetrapeptide corsslinked tetrapeptide (A2pm->D-ala)) (middle of chain) → Three disacharide linked murein units (tetrapeptide crosslinked tetrapeptide (A2pm->D-ala), one uncrosslinked tetrapaptide) (middle of chain)  (periplasm)
   Genes: dacB [b3182] or mepA [b2328] or pbpG [b2134] or ampH [b0376] or mepS [b2175] or mepH [b1655] or mepM [b1856]

33. Murein lytic transglycosylase (murein4px4p4p) (periplasm)
   Three disacharide linked murein units (tetrapeptide crosslinked tetrapeptide (A2pm->D-ala), one uncrosslinked tetrapaptide) (middle of chain) → N-Acetyl-D-glucosamine(anhydrous)N-Acetylmuramyl-tetrapeptide + Two disacharide linked murein units, tetrapeptide corsslinked tetrapeptide (A2pm->D-ala) (middle of chain)  (periplasm)
   Genes: slt [b4392] or mltA [b2813] or mltB [b2701] or emtA [b1193] or mltC [b2963] or mltF [b2558] or mltD [b0211] or mltG [b1097]

34. Murein D,D-endopeptidase (murein4px4p) (periplasm)
   H2O + Two disacharide linked murein units, tetrapeptide corsslinked tetrapeptide (A2pm->D-ala) (middle of chain) → Two linked disacharide tetrapeptide murein units (uncrosslinked, middle of chain)  (periplasm)
   Genes: dacB [b3182] or mepA [b2328] or pbpG [b2134] or mepH [b1655] or mepM [b1856] or mepS [b2175] or ampH [b0376]

35. Murein lytic transglycosylase (murein4p4p) (periplasm)
   Two linked disacharide tetrapeptide murein units (uncrosslinked, middle of chain) → 2 N-Acetyl-D-glucosamine(anhydrous)N-Acetylmuramyl-tetrapeptide  (periplasm)
   Genes: mltC [b2963] or slt [b4392] or mltA [b2813] or mltB [b2701] or emtA [b1193] or mltF [b2558] or mltD [b0211] or mltG [b1097]

36. Murein L,D-endopeptidase (murein3px3p) (periplasm)
   H2O + Two disacharide linked murein units, tripeptide crosslinked tripeptide (A2pm->A2pm) (middle of chain) → Two linked disacharide tripeptide murein units (uncrosslinked, middle of chain)  (periplasm)
   Genes: mepA [b2328]

37. Murein lytic transglycosylase (murein3p3p) (periplasm)
   Two linked disacharide tripeptide murein units (uncrosslinked, middle of chain) → 2 N-Acetyl-D-glucosamine(anhydrous)N-Acetylmuramyl-tripeptide  (periplasm)
   Genes: slt [b4392] or mltA [b2813] or mltB [b2701] or emtA [b1193] or mltC [b2963] or mltF [b2558] or mltD [b0211] or mltG [b1097]

38. Murein L,D-endopeptidase (murein5px3p) (periplasm)
   H2O + Two disacharide linked murein units, pentapeptide corsslinked tripeptide (A2pm->A2pm) (middle of chain) → Two linked disacharide pentapeptide and tripeptide murein units (uncrosslinked, middle of chain)  (periplasm)
   Genes: mepA [b2328]

Genes: oppC, oppF, oppB, mppA, oppD, yejA, yejF, yejB, yejE, oppA, ldcA, mepS, nagK, ampD, amiB, amiA, amiC, amiD, nagZ, ampG, ddpX, ycjG, anmK, mpaA, pepD, dacB, mepA, pbpG, mepH, mepM, ampH, mltC, slt, mltA, mltB, emtA, mltF, mltD, mltG, mpl

Subsystem: Murein Recycling